Organism: Homo sapiens
Category: Metabolite Pathway / Metabolic

Reactions and transport:
1. NADH + Dihydroxyacetone phosphate + Hydrogen Ion => NAD + Glycerol 3-phosphate; catalyst: Glycerol-3-phosphate dehydrogenase [NAD(+)], cytoplasmic (GPD1)
2. Myristoleoyl-CoA + Glycerol 3-phosphate => Coenzyme A + LPA(14:1(9Z)/0:0); catalyst: Glycerol-3-phosphate acyltransferase 1, mitochondrial (GPAM)
3. LPA(14:1(9Z)/0:0) + Erucoyl-CoA => Coenzyme A + PA(14:1(9Z)/22:1(13Z)); catalyst: 1-acyl-sn-glycerol-3-phosphate acyltransferase alpha (AGPAT1)
4. Water + PA(14:1(9Z)/22:1(13Z)) => DG(14:1(9Z)/22:1(13Z)/0:0) + Phosphate; catalyst: Phosphatidate phosphatase LPIN1 (LPIN1)
5. DG(14:1(9Z)/22:1(13Z)/0:0) + Eicosatetraenoyl-CoA => Coenzyme A + TG(14:1(9Z)/22:1(13Z)/20:4(8Z,11Z,14Z,17Z)); catalyst: Diacylglycerol O-acyltransferase 1 (DGAT1)

Linked pathways:
Glycolysis via Dihydroxyacetone phosphate

Proteins:
Glycerol-3-phosphate acyltransferase 1, mitochondrial (GPAM, Q9HCL2); Glycerol-3-phosphate dehydrogenase [NAD(+)], cytoplasmic (GPD1, P21695); 1-acyl-sn-glycerol-3-phosphate acyltransferase alpha (AGPAT1, Q99943); Diacylglycerol O-acyltransferase 1 (DGAT1, O75907); Phosphatidate phosphatase LPIN1 (LPIN1, Q14693)

Metabolites:
Coenzyme A; DG(14:1(9Z)/22:1(13Z)/0:0); Dihydroxyacetone phosphate; Eicosatetraenoyl-CoA; Erucoyl-CoA; Glycerol 3-phosphate; Hydrogen Ion; LPA(14:1(9Z)/0:0); Myristoleoyl-CoA; NAD; NADH; PA(14:1(9Z)/22:1(13Z)); Phosphate; TG(14:1(9Z)/22:1(13Z)/20:4(8Z,11Z,14Z,17Z)); Water

Description:
A triglyceride (TG, triacylglycerol, TAG, or triacylglyceride) is an ester derived from glycerol and three fatty acids. Triglycerides are the main constituents of body fat in humans and other animals, as well as vegetable fat. They are also present in the blood to enable the bidirectional transference of adipose fat and blood glucose from the liver, and are a major component of human skin oils. (Wikipedia) De novo biosynthesis of triglycerides is also known as the phosphatidic acid pathway, and it is mainly associated with the liver and adipose tissue. All membrane-localized enzymes are coloured dark green in the image. First, dihydroxyacetone phosphate (or glycerone phosphate) from glycolysis is used by the cytosolic enzyme glycerol-3-phosphate dehydrogenase [NAD(+)] to synthesize sn-glycerol 3-phosphate. Second, the mitochondrial outer membrane enzyme glycerol-3-phosphate acyltransferase esterifies an acyl-group to the sn-1 position of sn-glycerol 3-phosphate to form 1-acyl-sn-glycerol 3-phosphate (lysophosphatidic acid or LPA). The next three steps are localized to the endoplasmic reticulum membrane. The enzyme 1-acyl-sn-glycerol-3-phosphate acyltransferase converts LPA into phosphatidic acid (1,2-diacyl-sn-glycerol 3-phosphate) by esterifying an acyl-group to the sn-2 position of the glycerol backbone. Next, magnesium-dependent phosphatidate phosphatase catalyzes the conversion of phosphatidic acid into diacylglycerol. Last, the enzyme diacylglycerol O-acyltransferase synthesizes triacylglycerol from diacylglycerol and a fatty acyl-CoA.

References:
PMID 18238778, PMID 21873652, PMID 16214399, PMID 8944226, PMID 24549054, PMID 7772607, PMID 14702039, PMID 17974005

Pathway: De Novo Triacylglycerol Biosynthesis TG(14:1(9Z)/22:1(13Z)/20:4(8Z,11Z,14Z,17Z)) (SMP0020915, PW021790)